Generated by homology with MetaCyc database (JunGeng/Microbiota-D3): L-proline biosynthesis III
Organism: Haemophilus haemolyticus
3 reactions and 3 genes.

- ATP + L-glutamate -> ADP + gamma-L-glutamyl 5-phosphate in the system. glutamate 5-kinase;gamma-glutamyl kinase (EC 2.7.2.11), encoded by WP_005647138.1.
- gamma-L-glutamyl 5-phosphate + NADPH + H+ -> L-glutamate-5-semialdehyde + NADP+ + phosphate in the system. glutamate-5-semialdehyde dehydrogenase;gamma-glutamyl phosphate reductase (EC 1.2.1.41), encoded by WP_005646677.1.
- (S)-1-pyrroline-5-carboxylate + NADH-P-OR-NOP + 2 H+ -> NAD(P)+ + L-proline in the system. pyrroline-5-carboxylate reductase;PCA reductase (EC 1.5.1.2), encoded by WP_005646990.1.

Genes: WP_005646677.1, WP_005647138.1, WP_005646990.1